Arginine and Proline Metabolism in Escherichia coli str. K-12 substr. MG1655
Subsystem of fumarateanerobicNO3 (SBRG/MetPath), a genome-scale metabolic model of Escherichia coli str. K-12 substr. MG1655. It holds 40 reactions and 41 genes.

- N2-Acetyl-L-ornithine + H2O => Acetate + Ornithine in the cytosol. Acetylornithine deacetylase (EC 3.5.1.14, 3.5.1.16), encoded by argE [b3957].
- Carbamoyl phosphate + Ornithine <=> L-Citrulline + H+ + Phosphate in the cytosol. Ornithine carbamoyltransferase (EC 2.1.3.3), encoded by argI [b4254] or argF [b0273].
- L-Aspartate + ATP + L-Citrulline => AMP + N(omega)-(L-Arginino)succinate + H+ + Diphosphate in the cytosol. Argininosuccinate synthase (EC 6.3.4.5), encoded by argG [b3172].
- N(omega)-(L-Arginino)succinate <=> L-Arginine + Fumarate in the cytosol. Argininosuccinate lyase (EC 4.3.2.1), encoded by argH [b3960].
- L-Arginine + H+ => Agmatine + CO2 in the cytosol. Arginine decarboxylase (EC 4.1.1.19), encoded by adiA [b4117].
- Agmatine + H2O => Putrescine + Urea in the cytosol. Agmatinase (EC 3.5.3.11), encoded by speB [b2937].
- 2-Oxoglutarate + Putrescine => 4-Aminobutanal + L-Glutamate in the cytosol. Putrescine Transaminase (EC 2.6.1.29, 2.6.1.82), encoded by patA [b3073].
- 4-Aminobutanal + H2O + NAD+ => 4-Aminobutanoate + 2 H+ + NADH in the cytosol. Aminobutyraldehyde dehydrogenase (EC 1.2.1.-, 1.2.1.19, 1.2.1.3), encoded by patD [b1444].
- 4-Aminobutanoate + 2-Oxoglutarate => L-Glutamate + Succinic semialdehyde in the cytosol. 4-aminobutyrate transaminase (EC 2.6.1.19), encoded by gabT [b2662] or puuE [b1302].
- Acetyl-CoA + L-Glutamate => N-Acetyl-L-glutamate + CoA + H+ in the cytosol. N-acetylglutamate synthase (EC 2.3.1.1), encoded by argA [b2818].
- N-Acetyl-L-glutamate + ATP => N-Acetyl-L-glutamyl 5-phosphate + ADP in the cytosol. Acetylglutamate kinase (EC 2.7.2.8), encoded by argB [b3959].
- N-Acetyl-L-glutamate 5-semialdehyde + NADP+ + Phosphate <=> N-Acetyl-L-glutamyl 5-phosphate + H+ + NADPH in the cytosol. N-acetyl-g-glutamyl-phosphate reductase (EC 1.2.1.38), encoded by argC [b3958].
- N2-Acetyl-L-ornithine + 2-Oxoglutarate <=> N-Acetyl-L-glutamate 5-semialdehyde + L-Glutamate in the cytosol. Acetylornithine transaminase (EC 2.6.1.11), encoded by astC [b1748] or argD [b3359].
- N-Acetyl-L-glutamate 5-semialdehyde + H2O => Acetate + L-Glutamate 5-semialdehyde in the cytosol. N-acetylornithine deacetylase, encoded by argE [b3957].
- L-Glutamate 5-semialdehyde => 1-Pyrroline-5-carboxylate + H+ + H2O in the cytosol. L-glutamate 5-semialdehyde dehydratase (spontaneous), spontaneous (no gene).
- 1-Pyrroline-5-carboxylate + 2 H2O + NAD+ => L-Glutamate + H+ + NADH in the cytosol. 1-pyrroline-5-carboxylate dehydrogenase (EC 1.2.1.88, 1.5.1.12), encoded by putA [b1014].
- ATP + L-Glutamate => ADP + L-Glutamate 5-phosphate in the cytosol. Glutamate 5-kinase (EC 2.7.2.11), encoded by proB [b0242].
- L-Glutamate 5-phosphate + H+ + NADPH => L-Glutamate 5-semialdehyde + NADP+ + Phosphate in the cytosol. Glutamate-5-semialdehyde dehydrogenase (EC 1.2.1.41), encoded by proA [b0243].
- 1-Pyrroline-5-carboxylate + 2 H+ + NADPH => NADP+ + L-Proline in the cytosol. Pyrroline-5-carboxylate reductase (EC 1.5.1.2), encoded by proC [b0386].
- FAD + L-Proline => 1-Pyrroline-5-carboxylate + FADH2 + H+ in the cytosol. Proline dehydrogenase (EC 1.5.-.-, 1.5.99.8), encoded by putA [b1014].
- H+ + NADH + Succinic semialdehyde <=> Gamma-hydroxybutyrate + NAD+ in the cytosol. Gamma-hydroxybutyrate dehydrogenase (NADH) (EC 1.1.1.61), encoded by yihU [b3882].
- H2O + NAD+ + Succinic semialdehyde => 2 H+ + NADH + Succinate in the cytosol. Succinate-semialdehyde dehydrogenase (NAD) (EC 1.2.1.16, 1.2.1.24), encoded by sad [b1525].
- H2O + NADP+ + Succinic semialdehyde => 2 H+ + NADPH + Succinate in the cytosol. Succinate-semialdehyde dehydrogenase (NADP) (EC 1.2.1.16, 1.2.1.79), encoded by gabD [b2661] or sad [b1525].
- S-Adenosylmethioninamine + Putrescine => 5-Methylthioadenosine + H+ + Spermidine in the cytosol. Spermidine synthase (EC 2.5.1.16), encoded by speE [b0121].
- 5-Methylthioadenosine + H2O => 5-Methylthio-D-ribose + Adenine in the cytosol. Methylthioadenosine nucleosidase (EC 3.2.2.16, 3.2.2.9), encoded by mtn [b0159].
- ATP + Reduced glutathione + Spermidine => ADP + Glutathionylspermidine + H+ + Phosphate in the cytosol. Glutathionylspermidine synthetase (EC 6.3.1.8, 6.3.1.9), encoded by gss [b2988].
- Glutathionylspermidine + H2O => Reduced glutathione + Spermidine in the cytosol. Glutathionylspermidine amidase (EC 3.5.1.-, 3.5.1.78), encoded by gss [b2988].
- Acetyl-CoA + Spermidine => N1-Acetylspermidine + CoA + H+ in the cytosol. Spermidine acetyltransferase (EC 2.3.1.57), encoded by speG [b1584].
- Acetyl-CoA + Spermidine => CoA + H+ + N8-Acetylspermidine in the cytosol. Spermidine acetyltransferase (N8) (EC 2.3.1.57, 2.6.1.29), encoded by speG [b1584].
- L-Arginine + Succinyl-CoA => CoA + H+ + N2-Succinyl-L-arginine in the cytosol. Arginine succinyltransferase (EC 2.3.1.109), encoded by astA [b1747].
- 2 H+ + 2 H2O + N2-Succinyl-L-arginine => CO2 + 2 Ammonium + N2-Succinyl-L-ornithine in the cytosol. Succinylarginine dihydrolase (EC 3.5.3.23), encoded by astB [b1745].
- 2-Oxoglutarate + N2-Succinyl-L-ornithine => L-Glutamate + N2-Succinyl-L-glutamate 5-semialdehyde in the cytosol. Succinylornithine transaminase (EC 2.6.1.81), encoded by astC [b1748].
- H2O + NAD+ + N2-Succinyl-L-glutamate 5-semialdehyde => 2 H+ + NADH + N2-Succinyl-L-glutamate in the cytosol. Succinylglutamic semialdehyde dehydrogenase (EC 1.2.1.71), encoded by astD [b1746].
- H2O + N2-Succinyl-L-glutamate => L-Glutamate + Succinate in the cytosol. Succinylglutamate desuccinylase (EC 3.5.1.96), encoded by astE [b1744].
- H+ + Ornithine => CO2 + Putrescine in the cytosol. Ornithine Decarboxylase (EC 4.1.1.17), encoded by speC [b2965] or speF [b0693].
- S-Adenosyl-L-methionine + H+ => S-Adenosylmethioninamine + CO2 in the cytosol. Adenosylmethionine decarboxylase (EC 4.1.1.50), encoded by speD [b0120].
- 1,5-Diaminopentane + S-Adenosylmethioninamine => 5-Methylthioadenosine + H+ + N-3-aminopropyl-1,5-diaminopentane in the cytosol. Aminopropylcadaverine synthase (EC 2.5.1, 2.5.1.16), encoded by speE [b0121].
- H2O + L-Prolinylglycine => Glycine + L-Proline in the cytosol. Aminopeptidase (pro-gly), encoded by pepA [b4260] or pepD [b0237] or pepB [b2523] or pepN [b0932].
- L-Arginine + H+ => Agmatine + CO2 in the periplasm. Arginine decarboxylase (EC 4.1.1.19), encoded by speA [b2938].
- 2 ATP + L-Glutamine + H2O + Bicarbonate => 2 ADP + Carbamoyl phosphate + L-Glutamate + 2 H+ + Phosphate in the cytosol. Carbamoyl-phosphate synthase (glutamine-hydrolysing) (EC 6.3.5.5), encoded by carA [b0032] and carB [b0033].

Genes: gabT, puuE, patD, argB, argA, argE, astC, argD, speD, speB, argC, pepA, pepD, pepB, pepN, speE, adiA, speA, argH, argG, astA, carA, carB, proA, yihU, proB, gss, mtn, argI, argF, speC, speF, putA, proC, patA, astB, astE, astD, speG, sad, gabD